596315.3 (emmamglass/ProbioticsAndWomensHealth): Alanine, aspartate and glutamate metabolism
Organism: Peptostreptococcus stomatis DSM 17678
18 reactions and 25 genes.
The model file names no subsystems; reactions are grouped by the subsystem or pathway that their identifiers have in BiGG, VMH, KEGG or MetaCyc, so a group may be only a fragment of its pathway.
The model names genes by KEGG entries, such as lec:LGMK_02530. These are probably homologs, not this organism's own genes.

reaction | equation | compartment | EC | gene rule | PMID
rxn30618_c: ASNN | L-Asparagine + H2O => NH3 + L-Aspartate | cytosol | 3.5.1.1, 3.5.1.38 | lec:LGMK_02530 | -
rxn30355_c: 2-oxoglutarate-glutamate aminotransferase | 2-Oxoglutarate + L-Aspartate <=> Oxaloacetate + L-Glutamate | cytosol | 2.6.1.1 | piv:NCTC13079_00080 or cdf:CD630_13390 or phx:KGNDJEFE_02351 | -
rxn27887_c: Glutamate Dehydrogenase 2 | H2O + NADP + L-Glutamate <=> NADPH + NH3 + 2-Oxoglutarate + H+ | cytosol | 1.4.1.3, 1.4.1.4 | mbj:KQ51_01037 or faa:HMPREF0389_00044 or phx:KGNDJEFE_01414 or sva:SVA_2724 | -
rxn19827_c: L-Glutamate:NAD+ oxidoreductase (deaminating) | H2O + NAD + L-Glutamate <=> NADH + NH3 + 2-Oxoglutarate + H+ | cytosol | 1.4.1.2, 1.4.1.3, 1.4.1.4 | phx:KGNDJEFE_00370 | -
rxn27889_c: GOGAT | NADP + 2 L-Glutamate <=> NADPH + 2-Oxoglutarate + L-Glutamine + H+ | cytosol | 1.4.1.13 | faa:HMPREF0389_00044 or phx:KGNDJEFE_01414 or sva:SVA_2724 | -
rxn38029_c: ALT | 2-Oxoglutarate + L-Alanine <=> Pyruvate + L-Glutamate | cytosol | 2.6.1.2 | rto:RTO_18920 | -
rxn32557_c: Alanine--Glyoxylate Aminotransferase | L-Alanine + Glyoxalate <=> Pyruvate + Glycine | cytosol | 2.6.1.44 | tnr:Thena_0262 | -
rxn32371_c: Glucosamine--Fructose-6-Phosphate Aminotransferase (Isomerizing) | L-Glutamine + D-fructose-6-phosphate <=> D-Glucosamine phosphate + L-Glutamate | cytosol | 2.6.1.16 | phx:KGNDJEFE_00340 | -
rxn19836_c: Glutamate-Ammonia Ligase | ATP + NH3 + L-Glutamate => ADP + Phosphate + L-Glutamine + H+ | cytosol | 6.3.1.2 | cdf:CD630_13430 | -
rxn30680_c: GLUN | H2O + L-Glutamine => NH3 + L-Glutamate | cytosol | 3.5.1.2, 3.5.1.38, 6.3.5.4 | haxi:HAALTHF_04080n or roc:HF520_12840 or cdf:CD630_35880 or bpb:bpr_I2540 | -
rxn38046_c: AS | H2O + ATP + L-Aspartate + L-Glutamine => PPi + AMP + L-Glutamate + 2 H+ + L-Asparagine | cytosol | 6.3.5.4 | dpm:FNV33_05260 | -
rxn00279_c: L-Aspartate 4-Carboxy-Lyase (L-Alanine-Forming) | L-Aspartate + H+ => CO2 + L-Alanine | cytosol | 4.1.1.12 | lba:Lebu_0659 | -
rxn32053_c: L-ASPARTATE-OXIDASE-RXN | H2O + O2 + L-Aspartate => NH3 + H2O2 + Oxaloacetate | cytosol | 1.4.3.16, 1.4.3.2 | euu:ADJ67_07025 | -
rxn27717_c: ARGSS | Citrulline + ATP + L-Aspartate => L-Argininosuccinate + PPi + AMP + 2 H+ | cytosol | 6.3.4.5 | ded:DHBDCA_p1831 | -
rxn27716_c: 2-(Nomega-L-arginino)succinate arginine-lyase (fumarate-forming) | L-Argininosuccinate <=> L-Arginine + Fumarate | cytosol | 4.3.2.1 | dae:Dtox_0572 | -
rxn00347_c: L-Aspartate ammonia-lyase | L-Aspartate <=> NH3 + Fumarate | cytosol | 3.5.1.38, 4.3.1.1 | slr:L21SP2_1966 | -
rxn00348_c: Aspartate Racemase | L-Aspartate <=> D-Aspartate | cytosol | 5.1.1.13 | roc:HF520_10155 | -
rxn00340_c: L-Aspartate:ammonia ligase (AMP-forming) | ATP + NH3 + L-Aspartate => PPi + AMP + 2 H+ + L-Asparagine | cytosol | 6.3.1.1, 6.3.5.4 | roc:HF520_04795 | -

Genes: lec:LGMK_02530, tnr:Thena_0262, piv:NCTC13079_00080, cdf:CD630_13390, phx:KGNDJEFE_02351, lba:Lebu_0659, haxi:HAALTHF_04080n, roc:HF520_12840, cdf:CD630_35880, bpb:bpr_I2540, mbj:KQ51_01037, faa:HMPREF0389_00044, phx:KGNDJEFE_01414, sva:SVA_2724, euu:ADJ67_07025, phx:KGNDJEFE_00340, phx:KGNDJEFE_00370, ded:DHBDCA_p1831, roc:HF520_10155, slr:L21SP2_1966, roc:HF520_04795, rto:RTO_18920, dpm:FNV33_05260, cdf:CD630_13430, dae:Dtox_0572